A KEGG organism pathway
Organism: Micromonospora sp. B006 (Prokaryotes > Bacteria > Actinomycetota > Micromonospora)
Projected from a reference pathway through KEGG orthologs, so not all of it need apply to this organism.

[Reaction sequence 1]
Step 1: D-Glucuronate <=> D-Fructuronate (R01482, EC 5.3.1.12). Catalysed by glucuronate isomerase: MicB006_2602.
Step 2: D-Fructuronate <=> D-Mannonate. D-Mannonate + NAD+ <=> D-Fructuronate + NADH + H+ (R02454, EC 1.1.1.57). Catalysed by fructuronate reductase: MicB006_2604.
Step 3: D-Mannonate <=> 2-Dehydro-3-deoxy-D-gluconate. D-Mannonate <=> 2-Dehydro-3-deoxy-D-gluconate + H2O (R05606, EC 4.2.1.8). Catalysed by mannonate dehydratase: MicB006_3085, MicB006_3000.
Step 4: 2-Dehydro-3-deoxy-D-gluconate <=> 2-Dehydro-3-deoxy-6-phospho-D-gluconate. ATP + 2-Dehydro-3-deoxy-D-gluconate <=> ADP + 2-Dehydro-3-deoxy-6-phospho-D-gluconate (R01541, EC 2.7.1.45). Catalysed by 2-dehydro-3-deoxygluconokinase: MicB006_2594, MicB006_3084.
Step 5: 2-Dehydro-3-deoxy-6-phospho-D-gluconate <=> Pyruvate + D-Glyceraldehyde 3-phosphate. 2-Dehydro-3-deoxy-6-phospho-D-gluconate <=> D-Glyceraldehyde 3-phosphate + Pyruvate (R05605, EC 4.1.2.14). Catalysed by 2-dehydro-3-deoxyphosphogluconate aldolase / (4S)-4-hydroxy-2-oxoglutarate aldolase: MicB006_2593, MicB006_3083.

[Further reactions]
* UDP-glucose <=> UDP-glucuronate. UDP-glucose + H2O + 2 NAD+ <=> UDP-glucuronate + 2 NADH + 2 H+ (R00286, EC 1.1.1.22). Catalysed by UDPglucose 6-dehydrogenase: MicB006_0987.
* D-Xylulose <=> D-Xylulose 5-phosphate. ATP + D-Xylulose <=> ADP + D-Xylulose 5-phosphate (R01639, EC 2.7.1.17). Catalysed by xylulokinase: MicB006_4065.
* D-Glucose 1-phosphate => UDP-glucose. UTP + D-Glucose 1-phosphate <=> Diphosphate + UDP-glucose (R00289, EC 2.7.7.9). Catalysed by UTP--glucose-1-phosphate uridylyltransferase: MicB006_0745.
* D-Galacturonate <=> D-Tagaturonate (R01983, EC 5.3.1.12). Catalysed by glucuronate isomerase: MicB006_2602.
* 2,5-Dioxopentanoate => 2-Oxoglutarate. 2,5-Dioxopentanoate + NAD+ + H2O <=> 2-Oxoglutarate + NADH + H+ (R11768, EC 1.2.1.-). Catalysed by alpha-ketoglutaric semialdehyde dehydrogenase: MicB006_5038.
* D-Xylose <=> D-Xylulose (R01432, EC 5.3.1.5). Catalysed by xylose isomerase: MicB006_4066.
* Xylitol => D-Xylose. Xylitol + Oxygen <=> D-Xylose + Hydrogen peroxide (R07152, EC 1.1.3.41). Catalysed by alditol oxidase: MicB006_3765.
* Pectate => 4-(4-Deoxy-alpha-D-gluc-4-enuronosyl)-D-galacturonate. Pectate <=> 4-(4-Deoxy-alpha-D-gluc-4-enuronosyl)-D-galacturonate + Pectate (R02361, EC 4.2.2.2). Catalysed by pectate lyase: MicB006_2606, MicB006_6118, MicB006_2958.
* D-Ribulose 5-phosphate <=> D-Xylulose 5-phosphate (R01529, EC 5.1.3.1). Catalysed by ribulose-phosphate 3-epimerase: MicB006_5419.
* D-Ribitol 5-phosphate <=> D-Ribulose 5-phosphate. D-Ribitol 5-phosphate + NADP+ <=> D-Ribulose 5-phosphate + NADPH + H+ (R01525, EC 1.1.1.405). Catalysed by ribitol-5-phosphate 2-dehydrogenase (NADP+) / D-ribitol-5-phosphate cytidylyltransferase: MicB006_5138.
* D-Ribulose <=> D-Ribulose 5-phosphate. ATP + D-Ribulose <=> ADP + D-Ribulose 5-phosphate (R01526, EC 2.7.1.16). Catalysed by L-ribulokinase: MicB006_2779.
* L-Arabinose <=> L-Ribulose (R01761, EC 5.3.1.4). Catalysed by L-arabinose isomerase: MicB006_2773.
* L-Ribulose <=> L-Ribulose 5-phosphate. ATP + L-Ribulose <=> ADP + L-Ribulose 5-phosphate (R02439, EC 2.7.1.16). Catalysed by L-ribulokinase: MicB006_2779.
* L-Ribulose 5-phosphate <=> D-Xylulose 5-phosphate (R05850, EC 5.1.3.4). Catalysed by L-ribulose-5-phosphate 4-epimerase: MicB006_2778, MicB006_5745.
* D-Ribitol 5-phosphate <=> CDP-ribitol. CTP + D-Ribitol 5-phosphate <=> Diphosphate + CDP-ribitol (R02921, EC 2.7.7.40). Catalysed by ribitol-5-phosphate 2-dehydrogenase (NADP+) / D-ribitol-5-phosphate cytidylyltransferase: MicB006_5138.

Name of this pathway: Pentose and glucuronate interconversions - Micromonospora sp. B006
KEGG pathway micb00040
Class: Metabolism > Carbohydrate metabolism

[Modules complete in this genome]
* Glucuronate degradation, glucuronate => pyruvate + glyceraldehyde-3P (M00061)
